D-galactose degradation V (Leloir pathway) in Blautia obeum ATCC 29174
Subsystem of Generated by homology with MetaCyc database (JunGeng/Microbiota-D3), a genome-scale metabolic model of Blautia obeum ATCC 29174. It holds 3 reactions and 3 genes.

reaction | equation | compartment | EC | gene rule | PMID
mutarotase;galactose-1-epimerase;Aldose 1-epimerase;aldose-1-epimerase | beta-D-galactopyranose <=> alpha-D-galactopyranose | system | 5.1.3.3 | NQ503_RS07465 | -
UDP-glucose 4-epimerase;UDP-galactose 4-epimerase;UDP-D-glucose/UDP-D-galactose 4-epimerase;UDP-glucose-4-epimerase | UDP-alpha-D-glucose <=> UDP-alpha-D-galactose | system | 5.1.3.2 | galE | -
phosphoglucomutase;alpha-phosphoglucomutase | alpha-D-glucopyranose 1-phosphate <=> D-glucose-6-phosphate | system | 5.4.2.2 | NQ503_RS12345 | -